Degradation of flavonoids - Burkholderia cenocepacia HI2424
KEGG pathway bch00946
Organism: Burkholderia cenocepacia HI2424 (Prokaryotes > Bacteria > Betaproteobacteria > Burkholderia)
Genes are placed on KEGG's reference pathway by orthology. The organism may not use every step.
Class: Metabolism > Biosynthesis of other secondary metabolites

Flavonoids are polyphenolic compounds with the C6-C3-C6 skeleton structure. Natural flavonoids, including their O-glycoside and C-glycoside forms, are synthesized as plant secondary metabolites and thus ubiquitously found in foods of plant origin. Because of the potential health benefits of dietary flavonoids, there has been much interest in characterizing the involvement of gut microbiome and identifying key metabolites and their interactions. For example, equol metabolized from soy products is known to have estrogenic activity.

Reactions:
Daidzin => Daidzein. Daidzin + H2O <=> Daidzein + beta-D-Glucose (R13051, EC 3.2.1.21). Catalysed by beta-glucosidase: Bcen2424_4195, Bcen2424_2414; beta-glucosidase: Bcen2424_5652.
Genistin => Genistein. Genistin + H2O <=> Genistein + beta-D-Glucose (R13052, EC 3.2.1.21). Catalysed by beta-glucosidase: Bcen2424_4195, Bcen2424_2414; beta-glucosidase: Bcen2424_5652.
Rutin => Isoquercitrin. Rutin + H2O <=> Isoquercitrin + beta-L-Rhamnose (R13063, EC 3.2.1.40). Catalysed by alpha-L-rhamnosidase: Bcen2424_0168.
Isoquercitrin => Quercetin. Isoquercitrin + H2O <=> Quercetin + beta-D-Glucose (R13065, EC 3.2.1.21). Catalysed by beta-glucosidase: Bcen2424_4195, Bcen2424_2414; beta-glucosidase: Bcen2424_5652.
Naringin => Naringenin 7-O-beta-D-glucoside. Naringin + H2O <=> Naringenin 7-O-beta-D-glucoside + beta-L-Rhamnose (R13064, EC 3.2.1.40). Catalysed by alpha-L-rhamnosidase: Bcen2424_0168.
Naringenin 7-O-beta-D-glucoside => Naringenin. Naringenin 7-O-beta-D-glucoside + H2O <=> Naringenin + beta-D-Glucose (R13081, EC 3.2.1.21). Catalysed by beta-glucosidase: Bcen2424_4195, Bcen2424_2414; beta-glucosidase: Bcen2424_5652.
